SRR9205716.asm1 (Gibbons-Lab/2021_microbiome_course_data), a genome-scale metabolic model of an organism or community that the file does not name: subsystems with one or two reactions
The model file names no subsystems; reactions are grouped by the subsystem or pathway that their identifiers have in BiGG, VMH, KEGG or MetaCyc, so a group may be only a fragment of its pathway.

- (R)-Propane-1,2-diol -> H2O + Propanal in the cytosol. R Propane 1 2 diol dehydratase, no gene assigned.
Subsystem: 1 2 Propanediol Catabolism

- H+ + L-Lactaldehyde + NADPH <-> 1,3-Propanediol + NADP+ in the cytosol. 1,3-propanediol dehydrogenase, encoded by k141_79_90.
Subsystem: Alternate Carbon

- 2-Dehydropantoate <-> 3-Methyl-2-oxobutanoate + Formaldehyde in the cytosol. 2-dehydropantoate formaldehyde-lyase (3-methyl-2-oxobutanoate-forming) (EC 2.1.2.11, 4.1.2.12), encoded by k141_94_75.
- Beta-Alanine + ATP + (R)-Pantoate -> AMP + H+ + (R)-Pantothenate + Diphosphate in the cytosol. Pantoate---beta-alanine ligase (EC 6.3.2.1), encoded by k141_82_59.
Subsystem: Pantothenate and CoA biosynthesis

- 2-Oxoglutarate + H+ + Isochorismate <-> 2-Succinyl-6-hydroxy-2,4-cyclohexadiene-1-carboxylate + CO2 + Pyruvate in the cytosol. 2 succinyl 6 hydroxy 2 4 cyclohexadiene 1 carboxylate synthase (EC 2.2.1.9, 2.5.1.64, 4.1.1.71, 4.1.3.-, 4.2.99.20), encoded by k141_77_38.
- All-trans-Heptaprenyl diphosphate + Isopentenyl diphosphate -> All-trans-Octaprenyl diphosphate + Diphosphate in the cytosol. R05611, encoded by k141_35_10.
Subsystem: Ubiquinone and other terpenoid-quinone biosynthesis

- CoA + 3-Oxoadipyl-CoA -> Acetyl-CoA + Succinyl-CoA in the cytosol. 3-oxoadipyl-CoA thiolase (EC 2.3.1.16, 2.3.1.174), no gene assigned.
- 4-Carboxymuconolactone + H+ -> 5-Oxo-4,5-dihydrofuran-2-acetate + CO2 in the cytosol. 4 carboxymuconolactone decarboxylase (EC 4.1.1.44), encoded by k141_53_30.
Subsystem: Benzoate degradation

- Alpha-L-Arabinan (3 subunits) + 2 H2O -> 3 L-Arabinose in the extracellular space. Alpha-N-arabinofuranosidase, encoded by k141_29_87.
- L-Arabinose + H+ + NADPH -> L Arabinitol + NADP+ in the cytosol. Arabinose reductase (EC 1.1.1.2, 1.1.1.21), encoded by k141_86_57.
Subsystem: Pentose and glucuronate interconversions

- R Acetoin + CoA + NAD+ -> Acetaldehyde + Acetyl-CoA + H+ + NADH in the cytosol. Acetoin dehydrogenase, encoded by k141_25_32 and k141_35_97.
Subsystem: Alternate Carbon, Butanediol Metabolism

- 2-Aminoethylphosphonate + Pyruvate -> Phosphonoacetaldehyde + L-Alanine + H+ in the cytosol. 2 aminoethylphosphonate pyruvate transaminase (EC 2.6.1.37), encoded by k141_37_24.
- Phosphonoacetaldehyde + H2O -> Acetaldehyde + Phosphate in the cytosol. Phosphonoacetaldehyde hydrolase (EC 3.11.1.1), encoded by k141_122_123 or k141_37_23 or k141_37_24.
Subsystem: aminophosphonate metabolism

- 2-Aminoethylphosphonate + Pyruvate <-> L-Alanine + Phosphonoacetaldehyde + H+ in the cytosol. 2 aminoethylphosphonate pyruvate transaminase, encoded by k141_37_24.
- H2O + Phosphonoacetaldehyde -> Acetaldehyde + Phosphate in the cytosol. Phosphonoacetaldehyde hydrolase, encoded by k141_37_23.
Subsystem: Phosphonate and phosphinate metabolism

- 5-amino-1-(5-phospho-D-ribosyl)imidazole + H2O -> 4-Amino-5-hydroxymethyl-2-methylpyrimidine + Glycolaldehyde + 0.5 O2 + Phosphate in the cytosol. 4 amino 5 hydroxymethyl 2 methylpyrimidine synthetase, encoded by k141_79_261.
- Dethiobiotin + 2 Sulfur -> Biotin + Hydrogen sulfide in the cytosol. Biotin synthase (EC 2.8.1.6), encoded by k141_53_97.
Subsystem: Coenzymes and prosthetic groups

- O Acetyl L homoserine + Hydrogen sulfide -> Acetate + L-Homocysteine + H+ in the cytosol. O-aceytlhomoserine thiol lyase, encoded by k141_88_15.
Subsystem: Amino acid metabolism: Cysteine and Methionine metabolism

- 5-amino-1-(5-phospho-D-ribosyl)imidazole + ATP + CO2 + H2O -> 5-amino-1-(5-phospho-D-ribosyl)imidazole-4-carboxylate + ADP + 2 H+ + Phosphate in the cytosol. Phosphoribosylaminoimidazole carboxylase  ATP dependent, encoded by k141_13_413.
- ATP + Glycine + 5-Phospho-beta-D-ribosylamine <-> ADP + N1-(5-Phospho-D-ribosyl)glycinamide + H+ + Phosphate in the cytosol. Phosphoribosylamine---glycine ligase (EC 6.3.4.13), encoded by k141_35_19.
Subsystem: Purine metabolism (De novo)

- 5-amino-1-(5-phospho-D-ribosyl)imidazole + CO2 <-> 5-amino-1-(5-phospho-D-ribosyl)imidazole-4-carboxylate + H+ in the cytosol. Phosphoribosylaminoimidazole carboxylase (EC 4.1.1.21), encoded by k141_13_413 or (k141_13_413 and k141_94_53).
Subsystem: IMP Biosynthesis

- D-Glyceraldehyde + H+ + NADPH <-> Glycerol + NADP+ in the cytosol. Alcohol dehydrogenase  glycerol  NADP (EC 1.1.1.2, 1.1.1.21, 1.1.1.372, 1.1.1.72), encoded by k141_126_163 or k141_86_57 or k141_99_31.
Subsystem: Glycerolipid metabolism

- L-Carnosine + H2O -> Beta-Alanine + L-Histidine in the cytosol. Nalpha-(beta-alanyl)-L-histidine hydrolase IR, encoded by k141_129_120.
- Beta-Alanine + Pyruvate <-> L-Alanine + Malonate semialdehyde in the cytosol. B alanine pyruvate aminotransferase (EC 2.6.1.18), encoded by k141_53_97.
Subsystem: beta-Alanine metabolism

- L-Arginine + H2O -> Ornithine + Urea in the cytosol. Arginase (EC 3.5.3.1), encoded by k141_92_52.
Subsystem: Urea cycle/amino group metabolism

- L-Aspartate + H+ -> L-Alanine + CO2 in the cytosol. Aspartate 4-decarboxylase (EC 4.1.1.12), encoded by k141_94_29.
Subsystem: Alanine, aspartate and glutamate metabolism

- Cellobiose + H2O -> 2 D-Glucose in the periplasm. Beta glucosidase  periplasmic, encoded by k141_99_244.
Subsystem: Cell Envelope Biosynthesis, Cellulose Metabolism

- 3-Ureidoisobutyrate + H2O + 2 H+ -> L-3-Amino-isobutanoate + CO2 + Ammonium in the cytosol. Beta ureidopropionase, no gene assigned.
Subsystem: Alternate Carbon and Nitrogen source, Nucleotide Metabolism

- 2 Hydrogen peroxide -> 2 H2O + O2 in the cytosol. Catalase (EC 1.11.1.21, 1.11.1.6), encoded by k141_37_56.
- 2 H+ + 2 Superoxide anion -> Hydrogen peroxide + O2 in the cytosol. Superoxide dismutase (EC 1.15.1.1), encoded by k141_79_266.
Subsystem: ROS Detoxification

- Choline + FAD -> Betaine aldehyde + FADH2 in the cytosol. Choline dehydrogenase  FAD dependent (EC 1.1.99.1), encoded by k141_99_31.
Subsystem: Other function

- FAD + H2O + D-Methionine -> 2-keto-4-methylthiobutyrate + FADH2 + Ammonium in the cytosol. D Amino acid dehydrogenase  D met, no gene assigned.
Subsystem: Alternate Carbon and Nitrogen source, D Amino acids Metabolism

- NADH + Orotate + H+ -> (S)-Dihydroorotate + NAD+ in the cytosol. Dihydoorotic acid dehydrogenase (EC 1.3.1.14), encoded by k141_126_7.
Subsystem: Pyrimidine Biosynthesis

- 2,5-diketo-D-gluconate + H+ + NADPH -> 2-Dehydro-D-gluconate + NADP+ in the cytosol. 2 5 diketo D gluconate reductase, encoded by k141_86_57.
- 2 5 Dioxopentanoate + H2O + NADP+ <-> 2-Oxoglutarate + 2 H+ + NADPH in the cytosol. Ketoglutarate semialdehyde dehydrogenase, no gene assigned.
Subsystem: Alternate Carbon, Ascorbate and Aldarate Metabolism

- 2,3-diketo-5-methylthio-1-phosphopentane + H2O -> 1,2-Dihydroxy-5-(methylthio)pent-1-en-3-one + Phosphate in the cytosol. Enolase-phosphatase E1 (EC 3.1.3.77), no gene assigned.
Subsystem: Methionine Salvage

- FADH2 + Menaquinone 8 -> FAD + Menaquinol 8 in the cytosol. Menaquinone:FAD oxidoreductase, encoded by k141_108_25 or (k141_108_25 and k141_108_26).
Subsystem: Energy Metabolism

- Formate + NAD+ -> CO2 + NADH in the cytosol. Formate dehydrogenase (EC 1.2.1.2), encoded by k141_102_91 or k141_86_35.
Subsystem: Methane metabolism

- Flavin mononucleotide reduced C17H21N4O9P + O2 + Taurine -> Aminoacetaldehyde C2H5NO + FMN C17H19N4O9P + H2O + H+ + Sulfite in the cytosol. FMN dependent monooxygenase  taurine, no gene assigned.
Subsystem: Phosphate and sulfur

- 2 Reduced ferredoxin + H+ + NADP+ <-> 2 Oxidized ferredoxin + NADPH in the cytosol. Ferredoxin---NADP+ reductase (EC 1.18.1.2), encoded by k141_79_71.
- H+ + NADPH + 0.5 O2 -> H2O + NADP+ in the cytosol. Mehler reaction (EC 1.6.3.2), encoded by k141_97_15.
Subsystem: Photosynthesis

- Farnesyl diphosphate + Isopentenyl diphosphate -> Geranylgeranyl diphosphate + Diphosphate in the cytosol. Farnesyltranstransferase (EC 2.5.1.29), encoded by k141_35_10 or k141_37_124 or k141_99_79.
Subsystem: Cholesterol metabolism

- Adenosyl cobinamide + GTP <-> Adenosyl cobinamide phosphate + GDP + H+ in the cytosol. GDOCBIK, encoded by k141_37_171.
Subsystem: Vitamin B12 and protoheme metabolism

- Beta-1,3/1,4-glucan (Barley, n=4, Glc beta1->3,4 Glc) + 3 H2O -> 4 D-Glucose in the cytosol. Glucan hydrolysis by beta-1,4- and beta-1,3 glucosidase, encoded by k141_77_55 or k141_99_228.
- Beta-1,3/1,4-glucan (Barley, n=6, Glc beta1->3,4 Glc) + 5 H2O -> 6 D-Glucose in the cytosol. Glucan hydrolysis by beta-1,4- and beta-1,3 glucosidase, encoded by k141_77_55 or k141_99_228.
Subsystem: Glucan Metabolism

- 4-Aminobutanoate [cytosol] + L-Glutamate [extracellular space] <-> 4-Aminobutanoate [extracellular space] + L-Glutamate [cytosol]. 4-aminobutyrate/glutamate antiport, no gene assigned.
Subsystem: Putative Transporters

- Glyoxylate + H+ + NADH + Ammonium -> Glycine + H2O + NAD+ in the cytosol. Gylcine dehydrogenase (deamidating), encoded by k141_30_14.
Subsystem: Photorespiration/Glyoxylate Degredation

- (R)-S-Lactoylglutathione <-> Reduced glutathione + Methylglyoxal in the cytosol. Glyoxalase I; Ni-dependent (EC 4.4.1.5), encoded by k141_129_158.
Subsystem: Calvin cycle/Pentose phosphate pathway

- 2 Reduced glutathione + Hydrogen peroxide -> Oxidized glutathione + 2 H2O in the extracellular space. Glutathione peroxidase (EC 1.11.1.9), encoded by k141_97_154.
- 2 Reduced glutathione + Hydrogen peroxide -> Oxidized glutathione + 2 H2O in the cytosol. Glutathione peridoxase (EC 1.11.1.9), encoded by k141_13_124 or k141_97_154.
Subsystem: Glutathione metabolism

- H+ + NADPH <-> Hydrogen + NADP+ in the cytosol. Bidirectional [NiFe] Hydrogenase (EC 1.12.1.3, 1.12.1.5), encoded by k141_86_33 and k141_86_35.
Subsystem: Hydrogen production

- 2 H+ + Hydroxylamine + NADH <-> H2O + NAD+ + Ammonium in the cytosol. Hydroxylamine reductase (EC 1.7.1.10, 1.7.99.1), encoded by k141_94_87.
- Nitrate + Reduced thioredoxin -> H2O + Nitrite + Oxidized thioredoxin in the cytosol. NTRARz, encoded by k141_13_124.
Subsystem: Nitrite metabolism

- All trans Hexaprenyl diphosphate + Isopentenyl diphosphate -> All-trans-Heptaprenyl diphosphate + Diphosphate in the cytosol. Trans-hexaprenyltranstransferase (EC 2.5.1.-), encoded by k141_35_10.
Subsystem: Teichoic acid biosynthesis

- 2-Hydroxyhepta-2-4-dienedioate <-> 2-Oxohept-3-ene-1,7-dioate in the cytosol. 2-hydroxyhepta-2,4-diene-1,7-dioate isomerase, encoded by k141_97_260.
- 2-Oxohept-3-ene-1,7-dioate + H2O -> 2,4-Dihydroxyhept-2-enedioate in the cytosol. 2-oxo-hept-3-ene-1,7-dioate hydratase (EC 4.2.1.-), no gene assigned.
Subsystem: Tyrosine metabolism

- Mercaptopyruvate + Sulfite -> Pyruvate + Thiosulfate in the cytosol. 3-Mercaptopyruvate:Cyanide Sulfurtransferase, no gene assigned.
Subsystem: Sulfite metabolism

- Isocitrate + NAD+ <-> 2-Oxoglutarate + CO2 + NADH in the cytosol. Isocitrate dehydrogenase (NAD) (EC 1.1.1.286, 1.1.1.41), encoded by k141_37_136.
Subsystem: Citrate cycle (TCA cycle)

- Acetyl-CoA + 20 H+ + 7 Malonyl CoA + 14 NADPH -> 7 CO2 + 8 CoA + 6 H2O + Hexadecanoate (n-C16:0) + 14 NADP+ in the cytosol. B-ketoacyl synthetase (palmitate, n-C16:0) (EC 2.3.1.41, 2.3.1.85), encoded by (k141_74_3 and k141_99_440) or (k141_126_150 and k141_99_17 and k141_99_440) or (k141_126_150 and k141_74_3 and k141_80_7 and k141_99_17 and k141_99_440).
Subsystem: Fatty acid elongation

- H+ [extracellular space] + Potassium [cytosol] -> H+ [cytosol] + Potassium [extracellular space]. Potassium transport out via proton antiport, encoded by k141_97_89.
- Zinc [extracellular space] -> Zinc [cytosol]. Cation Diffusion Facilitator (Cdf) Tcdb:2.A.4.2.3, encoded by k141_31_48 or k141_77_20 or k141_99_372.
Subsystem: Channel-type facilitator

- 2-Oxoglutarate + L-Lysine <-> L 2 Aminoadipate 6 semialdehyde + L-Glutamate in the cytosol. R00457, no gene assigned.
Subsystem: L-alpha-aminoadipic acid (L-AAA) biosynthesis

- H2O + Laminaribiose -> 2 D-Glucose in the cytosol. Laminaribiase, encoded by k141_77_55 or k141_99_228.
Subsystem: Laminarine Metabolism

- ATP + (R)-3-Hydroxybutanoate + 2 L-Lysine + 2 NADP+ + 3.5 O2 + Octanoyl-CoA (n-C8:0CoA) + Salicylate + L-Serine -> ADP + Carboxymycobactin T (R=8 carbon, final carbon is carboxyl group) + CO2 + CoA + 5 H2O + 2 H+ + 2 NADPH + Phosphate in the cytosol. MCBTS3, encoded by k141_126_150.
Subsystem: Membrane Metabolism

- 2-C-methyl-D-erythritol 4-phosphate + CTP + H+ -> 4-(cytidine 5'-diphospho)-2-C-methyl-D-erythritol + Diphosphate in the cytosol. 2-C-methyl-D-erythritol 4-phosphate cytidylyltransferase, encoded by k141_97_223.
Subsystem: Cofactor and Prosthetic Group Biosynthesis, Terpenoid backbone biosynthesis

- H2O + 1D-myo-Inositol 1-phosphate -> Myo-Inositol + Phosphate in the cytosol. Myo-inositol 1-phosphatase, encoded by k141_13_80.
- Phosphoenolpyruvate + UDP-N-acetyl-D-glucosamine -> Phosphate + UDP-N-acetyl-3-O-(1-carboxyvinyl)-D-glucosamine in the cytosol. UDP-N-acetylglucosamine 1-carboxyvinyltransferase, encoded by k141_37_16.
Subsystem: Cell Wall/Membrane/Envelope Metabolism

- 2 H+ + 5,10-Methylenetetrahydrofolate + NADPH -> 5-Methyltetrahydrofolate + NADP+ in the cytosol. 5, 10 methylenetetrahydrofolate reductase NADPH (EC 1.5.1.20), encoded by k141_34_5 or k141_60_29.
Subsystem: Cofactor biosynthesis: Folate biosynthesis

- 3 H+ [cytosol] + Menaquinone 6 [cytosol] + NADPH [cytosol] -> 2 H+ [extracellular space] + Menaquinol 6 [cytosol] + NADP+ [cytosol]. NDH 1, encoded by k141_86_34 and k141_97_83 and k141_97_85 and k141_97_89 and k141_97_90 and k141_97_91.
Subsystem: Respiratory chain

- H+ + Ammonia <-> Ammonium in the cytosol. Ammomnium proton dissociation, spontaneous (no gene).
Subsystem: Other

- ATP + H2O -> ADP + H+ + Phosphate in the cytosol. Nucleoside-triphosphatase (ATP) (EC 3.6.1.15, 3.6.1.3, 3.6.1.5, 3.6.1.8, 3.6.3.1, 3.6.3.10, 3.6.3.11, 3.6.3.12, 3.6.3.14, 3.6.3.15, 3.6.3.16, 3.6.3.17, 3.6.3.18, 3.6.3.19, 3.6.3.2, 3.6.3.20, 3.6.3.21, 3.6.3.22, 3.6.3.23, 3.6.3.24, 3.6.3.25, 3.6.3.26, 3.6.3.27, 3.6.3.28, 3.6.3.29, 3.6.3.3, 3.6.3.30, 3.6.3.31, 3.6.3.32, 3.6.3.33, 3.6.3.34, 3.6.3.35, 3.6.3.36, 3.6.3.37, 3.6.3.38, 3.6.3.39, 3.6.3.4, 3.6.3.40, 3.6.3.41, 3.6.3.42, 3.6.3.43, 3.6.3.44, 3.6.3.46, 3.6.3.47, 3.6.3.48, 3.6.3.49, 3.6.3.5, 3.6.3.50, 3.6.3.51, 3.6.3.52, 3.6.3.53, 3.6.3.54, 3.6.3.6, 3.6.3.7, 3.6.3.8, 3.6.3.9, 3.6.4.1, 3.6.4.10, 3.6.4.11, 3.6.4.12, 3.6.4.13, 3.6.4.2, 3.6.4.3, 3.6.4.4, 3.6.4.5, 3.6.4.6, 3.6.4.7, 3.6.4.8, 3.6.4.9), encoded by k141_63_72 or k141_88_87.
- ATP + H2O -> ADP + H+ + Phosphate in the cytosol. ATP maintenance requirement (EC 3.6.1.15, 3.6.1.3, 3.6.1.5), no gene assigned.
Subsystem: Biomass and maintenance functions

- 5-Carboxy-2-oxohept-3-enedioate + H+ -> 2-Hydroxyhepta-2-4-dienedioate + CO2 in the cytosol. OPET decarboxylase, encoded by k141_97_260.
Subsystem: Aromatic Acid Breakdown

- H+ + Lipoamide + Pyruvate -> S-Acetyldihydrolipoamide + CO2 in the cytosol. Pyruvate dehydrogenase (lipoamide) (EC 1.2.4.1), encoded by k141_25_31.
- S-Acetyldihydrolipoamide + CoA <-> Acetyl-CoA + Dihydrolipoamide in the cytosol. Pyruvate dehydrogenase (dihydrolipoamide) reversible (EC 2.3.1.12, 2.3.1.168), encoded by k141_25_31.
Subsystem: Gluconeogenesis

- Pyridoxamine + Pyruvate <-> L-Alanine + Pyridoxal in the cytosol. Pyridoxamine-pyruvic transaminase, no gene assigned.
- O2 + Pyridoxine -> Hydrogen peroxide + Pyridoxal in the cytosol. Pyridoxine oxidase (EC 1.1.3.12, 1.4.3.5), encoded by k141_129_161.
Subsystem: Vitamin B6 metabolism

- H2O + O2 + Phenethylamine -> Hydrogen peroxide + Ammonium + Phenylacetaldehyde in the cytosol. Phenethylamine oxidase (EC 1.4.3.21, 1.4.3.22, 1.4.3.4, 1.4.3.6), no gene assigned.
Subsystem: Phenylalanine metabolism

- 47 GDP + Polyphosphate 50 -> 47 GTP + Inorganic triphosphate in the cytosol. Polyphosphate utilization  GDP dependent, encoded by k141_79_97.
- 47 ATP + Inorganic triphosphate <-> 47 ADP + Polyphosphate 50 in the cytosol. Polyphosphate kinase  PolyP synthesis, encoded by k141_79_97.
Subsystem: Inorganic polyphosphates metabolism

- D-4'-Phosphopantothenate + ATP + L-Cysteine -> N-((R)-4-Phosphopantothenoyl)-L-cysteine + AMP + H+ + Diphosphate in the cytosol. 4'-Phosphopantothenate:L-cysteine ligase (EC 6.3.2.5), encoded by k141_53_6.
Subsystem: CoA Biosynthesis

- Alpha-D-Ribose 5-phosphate + Uracil -> H2O + Pseudouridine 5 phosphate in the cytosol. Pseudouridylate synthase, encoded by k141_79_253 or k141_99_95.
Subsystem: Translation

- 2 Hydrogen peroxide + Pyridoxamine -> 2 H2O + Ammonium + 0.5 O2 + Pyridoxal in the cytosol. Pyridoxal oxidase (EC 1.4.3.5), encoded by k141_129_161.
Subsystem: Pyridoxine Metabolism

- H2O + Raffinose -> D-Fructose + Melibiose in the cytosol. Raffinose hydrolyzing enzyme (EC 3.2.1.26), encoded by k141_57_5.
Subsystem: Raffinose Metabolism

- D-Fructose 6-phosphate + UDPglucose -> H+ + Sucrose 6-phosphate + UDP in the cytosol. Sucrose phosphate synthase (EC 2.4.1.14), encoded by k141_102_73.
Subsystem: Glycogen and sucrose metabolism

- Fumarate [extracellular space] + Succinate [cytosol] <-> Fumarate [cytosol] + Succinate [extracellular space]. Succinate:fumarate antiporter, encoded by k141_13_2.
Subsystem: FUM transport

- L-Cysteine + 1-deoxy-D-xylulose + L-Tyrosine -> 4-Hydroxy-benzyl alcohol + 4-Methyl-5-(2-hydroxyethyl)-thiazole + CO2 + H2O + 2 H+ + Ammonium + Pyruvate in the cytosol. THZSN, encoded by k141_79_259.
Subsystem: Thiamin Biosynthesis

- 2-Oxoglutarate + L-Tryptophan <-> L-Glutamate + Indolepyruvate in the cytosol. Tryptophan transaminase (EC 2.6.1.27), encoded by k141_72_6 or k141_88_23 or k141_97_211 or k141_99_85.
Subsystem: Tryptophan metabolism

- H2O + UDP-N-acetyl-D-glucosamine <-> N-Acetyl-D-mannosamine + H+ + UDP in the cytosol. UDP-N-acetyl-D-glucosamine 2-epimerase (Hydrolysis) (EC 3.2.1.183, 5.1.3.14, 5.1.3.7), encoded by k141_102_241 or k141_102_41 or k141_79_195.
- UDP-N-acetyl-D-glucosamine <-> UDP-N-acetyl-D-galactosamine in the cytosol. UDP-N-acetylglucosamine 4-epimerase (EC 5.1.3.2, 5.1.3.7), encoded by k141_102_241 or k141_79_213 or k141_79_230.
Subsystem: Aminosugar metabolism

- H+ + NADH + UDP-N-acetyl-3-O-(1-carboxyvinyl)-D-glucosamine -> NAD+ + UDP-N-acetylmuramate in the cytosol. UAGHD, encoded by k141_79_197.
Subsystem: Amino sugar and nucleotide sugar metabolism